A KEGG organism pathway
Organism: Bacteroides fragilis 638R (Prokaryotes > Bacteria > Bacteroidota > Bacteroides)
Projected from a reference pathway through KEGG orthologs, so not all of it need apply to this organism.

## Reactions
2-Hydroxymuconate <=> gamma-Oxalocrotonate (R03966, EC 5.3.2.6). Catalysed by 4-oxalocrotonate tautomerase: BF638R_1998.
2-Hydroxy-5-methyl-cis,cis-muconate <=> 2-Oxo-5-methyl-cis-muconate (R05389, EC 5.3.2.6). Catalysed by 4-oxalocrotonate tautomerase: BF638R_1998.
2-Carboxy-2,5-dihydro-5-oxofuran-2-acetate => 2-Oxo-2,3-dihydrofuran-5-acetate. 2-Carboxy-2,5-dihydro-5-oxofuran-2-acetate <=> 2-Oxo-2,3-dihydrofuran-5-acetate + CO2 (R03470, EC 4.1.1.44). Catalysed by 4-carboxymuconolactone decarboxylase: BF638R_1946, BF638R_2194.

The pathway described above: Degradation of aromatic compounds - Bacteroides fragilis 638R
KEGG pathway bfg01220
Class: Pathway map

Microorganisms are known to be capable of degrading diverse chemical substances including man-made chemicals in the environment that are mostly aromatic compounds. This diagram illustrates combination patterns of reaction modules for biodegradation of aromatic compounds, consisting of three main types of ring dihydroxylation modules, followed by meta- or ortho-cleavage modules, together with an optional preprocessing module for converting methyl group to carboxyl group on the aromatic ring.
